biotin-carboxyl carrier protein assembly in an organism or community that the file does not name
Subsystem of filtered-Reactions.tbl (DriesClose/Validation-PaRMMoSaHN), a genome-scale metabolic model of an organism or community that the file does not name. It holds 3 reactions and 3 genes.

reaction | equation | compartment | EC | gene rule | PMID
Acetyl-CoA carbon-dioxide ligase | Acetyl-CoA + carboxybiotin → Malonyl-CoA + BIOT | cytosol | 2.1.3.15 | OCPOBL_03350 | -
biotin-carboxyl-carrier-protein:carbon-dioxide ligase (ADP-forming) | ATP + H2CO3 + Holo-[carboxylase] → H+ + ADP + Phosphate + Carboxybiotin-carboxyl-carrier protein | cytosol | 6.3.4.14 | OCPOBL_02505 or OCPOBL_03345 | -
Acetyl-CoA:carbon-dioxide ligase (ADP-forming) | Acetyl-CoA + Carboxybiotin-carboxyl-carrier protein → Malonyl-CoA + Holo-[carboxylase] | cytosol | 2.1.3.15 | OCPOBL_03350 | -